Reactions with no subsystem in Staphylococcus aureus subsp. aureus str. Newman (part 2 of 5)
Subsystem of Staphylococcus aureus subsp. aureus str. Newman SEED model (ModelSEED/ProjectNotebooks), a genome-scale metabolic model of Staphylococcus aureus subsp. aureus str. Newman. It holds 559 reactions and 344 genes.

142. CDP-diacylglycerol synthetase (n-C12:0) (rxn08306), EC 2.7.7.41
   CTP + 1,2-didodecanoyl-sn-glycerol 3-phosphate <-> PPi + CDP-1,2-didodecanoylglycerol  (cytosol)
   Genes: peg.1136

143. Phosphatidylglycerol synthase (n-C16:1) (rxn09112), EC 2.7.8.5
   Glycerol-3-phosphate + CDP-1,2-dihexadec-9-enoylglycerol <-> CMP + Phosphatidylglycerophosphate dihexadec-9-enoyl  (cytosol)
   Genes: peg.1158

144. Lysophospholipase L2 (2-acylglycerophosphotidate, n-C14:1) (rxn08819), EC 3.1.1.5
   H2O + 2-tetradec-7-enoyl-sn-glycerol 3-phosphate <-> H+ + Glycerol-3-phosphate + tetradecenoate  (cytosol)
   Genes: peg.1176

145. glycerol-3-phosphate acyltransferase (C18:0) (rxn08551), EC 2.3.1.15
   Glycerol-3-phosphate + Octadecanoyl-ACP -> ACP + 1-octadecanoyl-sn-glycerol 3-phosphate  (cytosol)
   Genes: peg.1228 and peg.1104

146. 1-octadecanoyl-sn-glycerol 3-phosphate O-acyltransferase (n-C18:0) (rxn08088), EC 2.3.1.51
   Octadecanoyl-ACP + 1-octadecanoyl-sn-glycerol 3-phosphate -> ACP + 1,2-dioctadecanoyl-sn-glycerol 3-phosphate  (cytosol)
   Genes: peg.1571

147. glycerol-3-phosphate transport in via proton symport (rxn05578)
   H+ [extracellular] + Glycerol-3-phosphate [extracellular] <-> H+ [cytosol] + Glycerol-3-phosphate [cytosol]
   Genes: peg.331

148. Phosphatidylglycerol synthase (n-C18:1) (rxn09114), EC 2.7.8.5
   Glycerol-3-phosphate + CDP-1,2-dioctadec-11-enoylglycerol <-> CMP + Phosphatidylglycerophosphate dioctadec-11-enoyl  (cytosol)
   Genes: peg.1158

149. Lysophospholipase L2 (2-acylglycerophosphotidate, n-C12:0) (rxn08817), EC 3.1.1.5
   H2O + 2-dodecanoyl-sn-glycerol 3-phosphate <-> H+ + Glycerol-3-phosphate + ddca  (cytosol)
   Genes: peg.1176

150. glycerol-3-phosphate acyltransferase (C16:1) (rxn08550), EC 2.3.1.15
   Glycerol-3-phosphate + Hexadecenoyl-ACP -> ACP + 1-hexadec-9-enoyl-sn-glycerol 3-phosphate  (cytosol)
   Genes: peg.1228 and peg.1104

151. 1-hexadec-7-enoyl-sn-glycerol 3-phosphate O-acyltransferase (n-C16:1) (rxn08087), EC 2.3.1.51
   Hexadecenoyl-ACP + 1-hexadec-9-enoyl-sn-glycerol 3-phosphate -> ACP + 1,2-dihexadec-9-enoyl-sn-glycerol 3-phosphate  (cytosol)
   Genes: peg.1571

152. CDP-diacylglycerol synthetase (n-C16:1) (rxn08310), EC 2.7.7.41
   CTP + 1,2-dihexadec-9-enoyl-sn-glycerol 3-phosphate <-> PPi + CDP-1,2-dihexadec-9-enoylglycerol  (cytosol)
   Genes: peg.1136

153. Lysophospholipase L2 (2-acylglycerophosphotidate, n-C16:1) (rxn08821), EC 3.1.1.5
   H2O + 2-hexadec-9-enoyl-sn-glycerol 3-phosphate <-> H+ + Glycerol-3-phosphate + hexadecenoate  (cytosol)
   Genes: peg.1176

154. Lysophospholipase L1 (2-acylglycerophosphotidate, n-C18:1) (periplasm) (rxn08802), EC 3.1.1.5
   H2O + 1-octadec-11-enoyl-sn-glycerol 3-phosphate <-> H+ + Glycerol-3-phosphate + octadecenoate  (cytosol)
   Genes: peg.1176

155. glycerol-3-phosphate acyltransferase (C18:1) (rxn08552), EC 2.3.1.15
   Glycerol-3-phosphate + Octadecenoyl-ACP -> ACP + 1-octadec-11-enoyl-sn-glycerol 3-phosphate  (cytosol)
   Genes: peg.1228 and peg.1104

156. 1-octadec-7-enoyl-sn-glycerol 3-phosphate O-acyltransferase (n-C18:1) (rxn08089), EC 2.3.1.51
   Octadecenoyl-ACP + 1-octadec-11-enoyl-sn-glycerol 3-phosphate -> ACP + 1,2-dioctadec-11-enoyl-sn-glycerol 3-phosphate  (cytosol)
   Genes: peg.1571

157. CDP-diacylglycerol synthetase (n-C18:1) (rxn08312), EC 2.7.7.41
   CTP + 1,2-dioctadec-11-enoyl-sn-glycerol 3-phosphate <-> PPi + CDP-1,2-dioctadec-11-enoylglycerol  (cytosol)
   Genes: peg.1136

158. Lysophospholipase L1 (2-acylglycerophosphoglycerol, n-C18:1) (periplasm) (rxn08816), EC 3.1.1.5
   H2O + 1-Acyl-sn-glycero-3-phosphoglycerol octadec-11-enoyl <-> H+ + Glycerophosphoglycerol + octadecenoate  (cytosol)
   Genes: peg.1176

159. Lysophospholipase L1 (2-acylglycerophosphoglycerol, n-C16:1) (periplasm) (rxn08814), EC 3.1.1.5
   H2O + 1-Acyl-sn-glycero-3-phosphoglycerol hexadec-9-enoyl <-> H+ + Glycerophosphoglycerol + hexadecenoate  (cytosol)
   Genes: peg.1176

160. Lysophospholipase L2 (2-acylglycerophosphoglycerol, n-C12:0) (rxn08845), EC 3.1.1.5
   H2O + 2-Acyl-sn-glycero-3-phosphoglycerol dodecanoyl <-> H+ + ddca + Glycerophosphoglycerol  (cytosol)
   Genes: peg.1176

161. Lysophospholipase L2 (2-acylglycerophosphoethanolamine, n-C12:0) (rxn08838), EC 3.1.1.5
   H2O + 2-Acyl-sn-glycero-3-phosphoethanolamine dodecanoyl <-> H+ + Glycerophosphoethanolamine + ddca  (cytosol)
   Genes: peg.1176

162. Lysophospholipase L2 (2-acylglycerophosphoethanolamine, n-C16:0) (rxn08841), EC 3.1.1.5
   H2O + 2-Acyl-sn-glycero-3-phosphoethanolamine (n-C16:0) <-> H+ + Palmitate + Glycerophosphoethanolamine  (cytosol)
   Genes: peg.1176

163. Lysophospholipase L2 (2-acylglycerophosphoglycerol, n-C16:0) (rxn08848), EC 3.1.1.5
   H2O + 2-Acyl-sn-glycero-3-phosphoglycerol hexadecanoyl <-> H+ + Palmitate + Glycerophosphoglycerol  (cytosol)
   Genes: peg.1176

164. Lysophospholipase L2 (2-acylglycerophosphoglycerol, n-C16:1) (rxn08849), EC 3.1.1.5
   H2O + 2-Acyl-sn-glycero-3-phosphoglycerol hexadec-9-enoyl <-> H+ + Glycerophosphoglycerol + hexadecenoate  (cytosol)
   Genes: peg.1176

165. Lysophospholipase L2 (2-acylglycerophosphoglycerol, n-C14:1) (rxn08847), EC 3.1.1.5
   H2O + 2-Acyl-sn-glycero-3-phosphoglycerol tetradec-7-enoyl <-> H+ + Glycerophosphoglycerol + tetradecenoate  (cytosol)
   Genes: peg.1176

166. Lysophospholipase L1 (2-acylglycerophosphoglycerol, n-C14:1) (periplasm) (rxn08812), EC 3.1.1.5
   H2O + 1-Acyl-sn-glycero-3-phosphoglycerol tetradec-7-enoyl <-> H+ + Glycerophosphoglycerol + tetradecenoate  (cytosol)
   Genes: peg.1176

167. Lysophospholipase L1 (2-acylglycerophosphoglycerol, n-C14:0) (periplasm) (rxn08811), EC 3.1.1.5
   H2O + 1-Acyl-sn-glycero-3-phosphoglycerol tetradecanoyl <-> H+ + Glycerophosphoglycerol + Myristic acid  (cytosol)
   Genes: peg.1176

168. Lysophospholipase L1 (2-acylglycerophosphoglycerol, n-C18:0) (periplasm) (rxn10370), EC 3.1.1.5
   H2O + 1-Acyl-sn-glycero-3-phosphoglycerol octadecanoyl <-> H+ + Glycerophosphoglycerol + ocdca_C18H35O2  (cytosol)
   Genes: peg.1176

169. Lysophospholipase L1 (2-acylglycerophosphoglycerol, n-C18:0) (periplasm) (rxn08815), EC 3.1.1.5
   H2O + 1-Acyl-sn-glycero-3-phosphoglycerol octadecanoyl <-> H+ + ocdca + Glycerophosphoglycerol  (cytosol)
   Genes: peg.1176

170. fatty-acid--CoA ligase (octadecanoate) (rxn09449), EC 6.2.1.3
   ATP + CoA + H+ + ocdca -> PPi + AMP + strcoa  (cytosol)
   Genes: (peg.170) or (peg.537)

171. Lysophospholipase L2 (2-acylglycerophosphoethanolamine, n-C18:0) (rxn08843), EC 3.1.1.5
   H2O + 2-Acyl-sn-glycero-3-phosphoethanolamine (n-C18:0) <-> H+ + Glycerophosphoethanolamine + ocdca  (cytosol)
   Genes: peg.1176

172. Lysophospholipase L1 (2-acylglycerophosphoethanolamine, n-C14:0) (periplasm) (rxn08804), EC 3.1.1.5
   H2O + 1-Acyl-sn-glycero-3-phosphoethanolamine tetradecanoyl <-> H+ + Glycerophosphoethanolamine + Myristic acid  (cytosol)
   Genes: peg.1176

173. Lysophospholipase L2 (2-acylglycerophosphoethanolamine, n-C14:0) (rxn08839), EC 3.1.1.5
   H2O + 2-Acyl-sn-glycero-3-phosphoethanolamine tetradecanoyl <-> H+ + Glycerophosphoethanolamine + Myristic acid  (cytosol)
   Genes: peg.1176

174. fatty-acid--CoA ligase (tetradecanoate) (rxn05736), EC 6.2.1.3
   ATP + CoA + H+ + Myristic acid -> PPi + AMP + Myristoyl-CoA  (cytosol)
   Genes: (peg.170) or (peg.537)

175. Lysophospholipase L2 (2-acylglycerophosphoglycerol, n-C14:0) (rxn08846), EC 3.1.1.5
   H2O + 2-Acyl-sn-glycero-3-phosphoglycerol tetradecanoyl <-> H+ + Glycerophosphoglycerol + Myristic acid  (cytosol)
   Genes: peg.1176

176. Lysophospholipase L2 (2-acylglycerophosphoglycerol, n-C18:0) (rxn08850), EC 3.1.1.5
   H2O + 2-Acyl-sn-glycero-3-phosphoglycerol octadecanoyl <-> H+ + ocdca + Glycerophosphoglycerol  (cytosol)
   Genes: peg.1176

177. fatty-acid--CoA ligase (hexadecenoate), peroxisomal (rxn09450), EC 6.2.1.3
   ATP + CoA + H+ + hexadecenoate -> PPi + AMP + Hexadecenoyl-CoA  (cytosol)
   Genes: (peg.170) or (peg.537)

178. fatty-acid--CoA ligase (octadecenoate) (rxn09448), EC 6.2.1.3
   ATP + CoA + H+ + octadecenoate -> PPi + AMP + Octadecenoyl-CoA  (cytosol)
   Genes: (peg.170) or (peg.537)

179. 4-methyl-3-oxo-hexanoyl-ACP:NADP+ oxidoreductase (rxn05360), EC 1.1.1.0
   NADPH + H+ + 4-methyl-3-oxo-hexanoyl-ACP <-> NADP + 4-methyl-3-hydroxy-hexanoyl-ACP  (cytosol)
   Genes: peg.1106

180. 4-methyl-3-hydroxy-hexanoyl-ACP hydro-lyase (rxn05361), EC 4.2.1.0
   4-methyl-3-hydroxy-hexanoyl-ACP <-> H2O + 4-methyl-trans-hex-2-enoyl-ACP  (cytosol)
   Genes: peg.1949

181. 4-methyl-trans-hex-2-enoyl-ACP:NAD+ oxidoreductase (A-specific) (rxn05433), EC 1.3.1.0
   NADH + H+ + 4-methyl-trans-hex-2-enoyl-ACP -> NAD + 4-methyl-hexanoyl-ACP  (cytosol)
   Genes: peg.858

182. 4-methyl-hexanoyl-ACP:malonyl-[acyl-carrier-protein] C-acyltransferase (decarboxylating) (rxn05363), EC 2.3.1.0
   H+ + Malonyl-acyl-carrierprotein- + 4-methyl-hexanoyl-ACP -> CO2 + ACP + 6-methyl-3-oxo-octanoyl-ACP  (cytosol)
   Genes: peg.832 and peg.832 and peg.833

183. 6-methyl-3-oxo-octanoyl-ACP:NADP+ oxidoreductase (rxn05364), EC 1.1.1.0
   NADPH + H+ + 6-methyl-3-oxo-octanoyl-ACP <-> NADP + 6-methyl-3-hydroxy-octanoyl-ACP  (cytosol)
   Genes: peg.1106

184. 6-methyl-3-hydroxy-octanoyl-ACP hydro-lyase (rxn05365), EC 4.2.1.0
   6-methyl-3-hydroxy-octanoyl-ACP <-> H2O + 6-methyl-trans-oct-2-enoyl-ACP  (cytosol)
   Genes: peg.1949

185. 6-methyl-trans-oct-2-enoyl-ACP:NAD+ oxidoreductase (A-specific) (rxn05434), EC 1.3.1.0
   NADH + H+ + 6-methyl-trans-oct-2-enoyl-ACP -> NAD + 6-methyl-octanoyl-ACP  (cytosol)
   Genes: peg.858

186. 6-methyl-octanoyl-ACP:malonyl-[acyl-carrier-protein] C-acyltransferase (decarboxylating) (rxn05367), EC 2.3.1.0
   H+ + Malonyl-acyl-carrierprotein- + 6-methyl-octanoyl-ACP -> CO2 + ACP + 8-methyl-3-oxo-decanoyl-ACP  (cytosol)
   Genes: peg.832 and peg.832 and peg.833

187. 8-methyl-3-oxo-decanoyl-ACP:NADP+ oxidoreductase (rxn05368), EC 1.1.1.0
   NADPH + H+ + 8-methyl-3-oxo-decanoyl-ACP <-> NADP + 8-methyl-3-hydroxy-decanoyl-ACP  (cytosol)
   Genes: peg.1106

188. 8-methyl-3-hydroxy-decanoyl-ACP hydro-lyase (rxn05369), EC 4.2.1.0
   8-methyl-3-hydroxy-decanoyl-ACP <-> H2O + 8-methyl-trans-dec-2-enoyl-ACP  (cytosol)
   Genes: peg.1949

189. 8-methyl-trans-dec-2-enoyl-ACP:NAD+ oxidoreductase (A-specific) (rxn05435), EC 1.3.1.0
   NADH + H+ + 8-methyl-trans-dec-2-enoyl-ACP -> NAD + 8-methyl-decanoyl-ACP  (cytosol)
   Genes: peg.858

190. 8-methyl-decanoyl-ACP:malonyl-[acyl-carrier-protein] C-acyltransferase (decarboxylating) (rxn05371), EC 2.3.1.0
   H+ + Malonyl-acyl-carrierprotein- + 8-methyl-decanoyl-ACP -> CO2 + ACP + 10-methyl-3-oxo-dodecanoyl-ACP  (cytosol)
   Genes: peg.832 and peg.832 and peg.833

191. 10-methyl-3-oxo-dodecanoyl-ACP:NADP+ oxidoreductase (rxn05372), EC 1.1.1.0
   NADPH + H+ + 10-methyl-3-oxo-dodecanoyl-ACP <-> NADP + 10-methyl-3-hydroxy-dodecanoyl-ACP  (cytosol)
   Genes: peg.1106

192. 10-methyl-3-hydroxy-dodecanoyl-ACP hydro-lyase (rxn05373), EC 4.2.1.0
   10-methyl-3-hydroxy-dodecanoyl-ACP <-> H2O + 10-methyl-trans-dodec-2-enoyl-ACP  (cytosol)
   Genes: peg.1949

193. 10-methyl-trans-dodec-2-enoyl-ACP:NAD+ oxidoreductase (A-specific) (rxn05436), EC 1.3.1.0
   NADH + H+ + 10-methyl-trans-dodec-2-enoyl-ACP -> NAD + 10-methyl-dodecanoyl-ACP  (cytosol)
   Genes: peg.858

194. 10-methyl-dodecanoyl-ACP:malonyl-[acyl-carrier-protein] C-acyltransferase (decarboxylating) (rxn05375), EC 2.3.1.0
   H+ + Malonyl-acyl-carrierprotein- + 10-methyl-dodecanoyl-ACP -> CO2 + ACP + 12-methyl-3-oxo-tetra-decanoyl-ACP  (cytosol)
   Genes: peg.832 and peg.832 and peg.833

195. 12-methyl-3-oxo-tetra-decanoyl-ACP:NADP+ oxidoreductase (rxn05376), EC 1.1.1.0
   NADPH + H+ + 12-methyl-3-oxo-tetra-decanoyl-ACP <-> NADP + 12-methyl-3-hydroxy-tetra-decanoyl-ACP  (cytosol)
   Genes: peg.1106

196. 12-methyl-3-hydroxy-tetra-decanoyl-ACP hydro-lyase (rxn05377), EC 4.2.1.0
   12-methyl-3-hydroxy-tetra-decanoyl-ACP <-> H2O + 12-methyl-trans-tetra-dec-2-enoyl-ACP  (cytosol)
   Genes: peg.1949

197. 12-methyl-trans-tetra-dec-2-enoyl-ACP:NAD+ oxidoreductase (A-specific) (rxn05437), EC 1.3.1.0
   NADH + H+ + 12-methyl-trans-tetra-dec-2-enoyl-ACP -> NAD + 12-methyl-tetra-decanoyl-ACP  (cytosol)
   Genes: peg.858

198. 12-methyl-tetra-decanoyl-ACP:malonyl-[acyl-carrier-protein] C-acyltransferase (decarboxylating) (rxn05379), EC 2.3.1.0
   H+ + Malonyl-acyl-carrierprotein- + 12-methyl-tetra-decanoyl-ACP -> CO2 + ACP + 14-methyl-3-oxo-hexa-decanoyl-ACP  (cytosol)
   Genes: peg.832 and peg.832 and peg.833

199. 14-methyl-3-oxo-hexa-decanoyl-ACP:NADP+ oxidoreductase (rxn05380), EC 1.1.1.0
   NADPH + H+ + 14-methyl-3-oxo-hexa-decanoyl-ACP <-> NADP + 14-methyl-3-hydroxy-hexa-decanoyl-ACP  (cytosol)
   Genes: peg.1106

200. 14-methyl-3-hydroxy-hexa-decanoyl-ACP hydro-lyase (rxn05381), EC 4.2.1.0
   14-methyl-3-hydroxy-hexa-decanoyl-ACP <-> H2O + 14-methyl-trans-hexa-dec-2-enoyl-ACP  (cytosol)
   Genes: peg.1949

201. 14-methyl-trans-hexa-dec-2-enoyl-ACP:NAD+ oxidoreductase (A-specific) (rxn05438), EC 1.3.1.0
   NADH + H+ + 14-methyl-trans-hexa-dec-2-enoyl-ACP -> NAD + 14-methyl-hexa-decanoyl-ACP  (cytosol)
   Genes: peg.858

202. palmitoyl-1-acylglycerol-3-phosphate O-acyltransferase (rxn10211), EC 2.3.1.51
   Palmitoyl-CoA + 1-hexadecanoyl-sn-glycerol 3-phosphate -> CoA + 1,2-dihexadecanoyl-sn-glycerol 3-phosphate  (cytosol)
   Genes: peg.1571

203. CDP-diacylglycerol synthetase (n-C16:0) (rxn08309), EC 2.7.7.41
   CTP + 1,2-dihexadecanoyl-sn-glycerol 3-phosphate <-> PPi + CDP-1,2-dihexadecanoylglycerol  (cytosol)
   Genes: peg.1136

204. 1-hexadecanoyl-sn-glycerol 3-phosphate O-acyltransferase (n-C16:0) (rxn08086), EC 2.3.1.51
   Palmitoyl-ACP + 1-hexadecanoyl-sn-glycerol 3-phosphate -> ACP + 1,2-dihexadecanoyl-sn-glycerol 3-phosphate  (cytosol)
   Genes: peg.1571

205. 1-tetradecanoyl-sn-glycerol 3-phosphate O-acyltransferase (n-C14:0) (rxn08084), EC 2.3.1.51
   Myristoyl-ACP + 1-tetradecanoyl-sn-glycerol 3-phosphate -> ACP + 1,2-ditetradecanoyl-sn-glycerol 3-phosphate  (cytosol)
   Genes: peg.1571

206. Isobranched carbiolipin synthesis (rxn12463)
   0.0002371 Isoheptadecanoylcardiolipin (B. subtilis) + 0.0002576 Isopentadecanoylcardiolipin (B. subtilis) + 0.0002469 Isohexadecanoylcardiolipin (B. subtilis) <-> Isobranched carbiolipin  (cytosol)
   Genes: UNIVERSAL

207. Isobranched phosphatidylglycerol synthesis (rxn12469)
   0.0003338 Diisoheptadecanoylphosphatidylglycerol + 0.0003759 Diisotetradecanoylphosphatidylglycerol + 0.0003608 Diisopentadecanoylphosphatidylglycerol + 0.0003467 Diisohexadecanoylphosphatidylglycerol <-> Isobranched phosphatidylglycerol  (cytosol)
   Genes: UNIVERSAL

208. 5-methyl-3-oxo-hexanoyl-ACP:NADP+ oxidoreductase (rxn05385), EC 1.1.1.0
   NADPH + H+ + 5-methyl-3-oxo-hexanoyl-ACP <-> NADP + 5-methyl-3-hydroxy-hexanoyl-ACP  (cytosol)
   Genes: peg.1106

209. 5-methyl-3-hydroxy-hexanoyl-ACP hydro-lyase (rxn05386), EC 4.2.1.0
   5-methyl-3-hydroxy-hexanoyl-ACP <-> H2O + 5-methyl-trans-hex-2-enoyl-ACP  (cytosol)
   Genes: peg.1949

210. 5-methyl-trans-hex-2-enoyl-ACP:NAD+ oxidoreductase (A-specific) (rxn05439), EC 1.3.1.0
   NADH + H+ + 5-methyl-trans-hex-2-enoyl-ACP -> NAD + 5-methyl-hexanoyl-ACP  (cytosol)
   Genes: peg.858

211. 5-methyl-hexanoyl-ACP:malonyl-[acyl-carrier-protein] C-acyltransferase (decarboxylating) (rxn05388), EC 2.3.1.0
   H+ + Malonyl-acyl-carrierprotein- + 5-methyl-hexanoyl-ACP -> CO2 + ACP + 7-methyl-3-oxo-octanoyl-ACP  (cytosol)
   Genes: peg.832 and peg.832 and peg.833

212. 7-methyl-3-oxo-octanoyl-ACP:NADP+ oxidoreductase (rxn05389), EC 1.1.1.0
   NADPH + H+ + 7-methyl-3-oxo-octanoyl-ACP <-> NADP + 7-methyl-3-hydroxy-octanoyl-ACP  (cytosol)
   Genes: peg.1106

213. 7-methyl-3-hydroxy-octanoyl-ACP hydro-lyase (rxn05390), EC 4.2.1.0
   7-methyl-3-hydroxy-octanoyl-ACP <-> H2O + 7-methyl-trans-oct-2-enoyl-ACP  (cytosol)
   Genes: peg.1949

214. 7-methyl-trans-oct-2-enoyl-ACP:NAD+ oxidoreductase (A-specific) (rxn05440), EC 1.3.1.0
   NADH + H+ + 7-methyl-trans-oct-2-enoyl-ACP -> NAD + 7-methyl-octanoyl-ACP  (cytosol)
   Genes: peg.858

215. 7-methyl-octanoyl-ACP:malonyl-[acyl-carrier-protein] C-acyltransferase (decarboxylating) (rxn05392), EC 2.3.1.0
   H+ + Malonyl-acyl-carrierprotein- + 7-methyl-octanoyl-ACP -> CO2 + ACP + 9-methyl-3-oxo-decanoyl-ACP  (cytosol)
   Genes: peg.832 and peg.832 and peg.833

216. 9-methyl-3-oxo-decanoyl-ACP:NADP+ oxidoreductase (rxn05393), EC 1.1.1.0
   NADPH + H+ + 9-methyl-3-oxo-decanoyl-ACP <-> NADP + 9-methyl-3-hydroxy-decanoyl-ACP  (cytosol)
   Genes: peg.1106

217. 9-methyl-3-hydroxy-decanoyl-ACP hydro-lyase (rxn05394), EC 4.2.1.0
   9-methyl-3-hydroxy-decanoyl-ACP <-> H2O + 9-methyl-trans-dec-2-enoyl-ACP  (cytosol)
   Genes: peg.1949

218. 9-methyl-trans-dec-2-enoyl-ACP:NAD+ oxidoreductase (A-specific) (rxn05441), EC 1.3.1.0
   NADH + H+ + 9-methyl-trans-dec-2-enoyl-ACP -> NAD + 9-methyl-decanoyl-ACP  (cytosol)
   Genes: peg.858

219. 9-methyl-decanoyl-ACP:malonyl-[acyl-carrier-protein] C-acyltransferase (decarboxylating) (rxn05396), EC 2.3.1.0
   H+ + Malonyl-acyl-carrierprotein- + 9-methyl-decanoyl-ACP -> CO2 + ACP + 11-methyl-3-oxo-dodecanoyl-ACP  (cytosol)
   Genes: peg.832 and peg.832 and peg.833

220. 11-methyl-3-oxo-dodecanoyl-ACP:NADP+ oxidoreductase (rxn05397), EC 1.1.1.0
   NADPH + H+ + 11-methyl-3-oxo-dodecanoyl-ACP <-> NADP + 11-methyl-3-hydroxy-dodecanoyl-ACP  (cytosol)
   Genes: peg.1106

221. 11-methyl-3-hydroxy-dodecanoyl-ACP hydro-lyase (rxn05398), EC 4.2.1.0
   11-methyl-3-hydroxy-dodecanoyl-ACP <-> H2O + 11-methyl-trans-dodec-2-enoyl-ACP  (cytosol)
   Genes: peg.1949

222. 11-methyl-trans-dodec-2-enoyl-ACP:NAD+ oxidoreductase (A-specific) (rxn05442), EC 1.3.1.0
   NADH + H+ + 11-methyl-trans-dodec-2-enoyl-ACP -> NAD + 11-methyl-dodecanoyl-ACP  (cytosol)
   Genes: peg.858

223. 11-methyl-dodecanoyl-ACP:malonyl-[acyl-carrier-protein] C-acyltransferase (decarboxylating) (rxn05400), EC 2.3.1.0
   H+ + Malonyl-acyl-carrierprotein- + 11-methyl-dodecanoyl-ACP -> CO2 + ACP + 13-methyl-3-oxo-tetra-decanoyl-ACP  (cytosol)
   Genes: peg.832 and peg.832 and peg.833

224. 13-methyl-3-oxo-tetra-decanoyl-ACP:NADP+ oxidoreductase (rxn05401), EC 1.1.1.0
   NADPH + H+ + 13-methyl-3-oxo-tetra-decanoyl-ACP <-> NADP + 13-methyl-3-hydroxy-tetra-decanoyl-ACP  (cytosol)
   Genes: peg.1106

225. 13-methyl-3-hydroxy-tetra-decanoyl-ACP hydro-lyase (rxn05402), EC 4.2.1.0
   13-methyl-3-hydroxy-tetra-decanoyl-ACP <-> H2O + 13-methyl-trans-tetra-dec-2-enoyl-ACP  (cytosol)
   Genes: peg.1949

226. 13-methyl-trans-tetra-dec-2-enoyl-ACP:NAD+ oxidoreductase (A-specific) (rxn05443), EC 1.3.1.0
   NADH + H+ + 13-methyl-trans-tetra-dec-2-enoyl-ACP -> NAD + 13-methyl-tetra-decanoyl-ACP  (cytosol)
   Genes: peg.858

227. 13-methyl-tetra-decanoyl-ACP:malonyl-[acyl-carrier-protein] C-acyltransferase (decarboxylating) (rxn05404), EC 2.3.1.0
   H+ + Malonyl-acyl-carrierprotein- + 13-methyl-tetra-decanoyl-ACP -> CO2 + ACP + 15-methyl-3-oxo-hexa-decanoyl-ACP  (cytosol)
   Genes: peg.832 and peg.832 and peg.833

228. 15-methyl-3-oxo-hexa-decanoyl-ACP:NADP+ oxidoreductase (rxn05405), EC 1.1.1.0
   NADPH + H+ + 15-methyl-3-oxo-hexa-decanoyl-ACP <-> NADP + 15-methyl-3-hydroxy-hexa-decanoyl-ACP  (cytosol)
   Genes: peg.1106

229. 15-methyl-3-hydroxy-hexa-decanoyl-ACP hydro-lyase (rxn05406), EC 4.2.1.0
   15-methyl-3-hydroxy-hexa-decanoyl-ACP <-> H2O + 15-methyl-trans-hexa-dec-2-enoyl-ACP  (cytosol)
   Genes: peg.1949

230. 15-methyl-trans-hexa-dec-2-enoyl-ACP:NAD+ oxidoreductase (A-specific) (rxn05444), EC 1.3.1.0
   NADH + H+ + 15-methyl-trans-hexa-dec-2-enoyl-ACP -> NAD + 15-methyl-hexa-decanoyl-ACP  (cytosol)
   Genes: peg.858

231. 4-methyl-3-oxo-pentanoyl-ACP:NADP+ oxidoreductase (rxn05410), EC 1.1.1.0
   NADPH + H+ + 4-methyl-3-oxo-pentanoyl-ACP <-> NADP + 4-methyl-3-hydroxy-pentanoyl-ACP  (cytosol)
   Genes: peg.1106

232. 4-methyl-3-hydroxy-pentanoyl-ACP hydro-lyase (rxn05411), EC 4.2.1.0
   4-methyl-3-hydroxy-pentanoyl-ACP <-> H2O + 4-methyl-trans-pent-2-enoyl-ACP  (cytosol)
   Genes: peg.1949

233. 4-methyl-trans-pent-2-enoyl-ACP:NAD+ oxidoreductase (A-specific) (rxn05445), EC 1.3.1.0
   NADH + H+ + 4-methyl-trans-pent-2-enoyl-ACP -> NAD + 4-methyl-pentanoyl-ACP  (cytosol)
   Genes: peg.858

234. 4-methyl-pentanoyl-ACP:malonyl-[acyl-carrier-protein] C-acyltransferase (decarboxylating) (rxn05413), EC 2.3.1.0
   H+ + Malonyl-acyl-carrierprotein- + 4-methyl-pentanoyl-ACP -> CO2 + ACP + 6-methyl-3-oxo-heptanoyl-ACP  (cytosol)
   Genes: peg.832 and peg.832 and peg.833

235. 6-methyl-3-oxo-heptanoyl-ACP:NADP+ oxidoreductase (rxn05414), EC 1.1.1.0
   NADPH + H+ + 6-methyl-3-oxo-heptanoyl-ACP <-> NADP + 6-methyl-3-hydroxy-heptanoyl-ACP  (cytosol)
   Genes: peg.1106

236. 6-methyl-3-hydroxy-heptanoyl-ACP hydro-lyase (rxn05415), EC 4.2.1.0
   6-methyl-3-hydroxy-heptanoyl-ACP <-> H2O + 6-methyl-trans-hept-2-enoyl-ACP  (cytosol)
   Genes: peg.1949

237. 6-methyl-trans-hept-2-enoyl-ACP:NAD+ oxidoreductase (A-specific) (rxn05446), EC 1.3.1.0
   NADH + H+ + 6-methyl-trans-hept-2-enoyl-ACP -> NAD + 6-methyl-heptanoyl-ACP  (cytosol)
   Genes: peg.858

238. 6-methyl-heptanoyl-ACP:malonyl-[acyl-carrier-protein] C-acyltransferase (decarboxylating) (rxn05417), EC 2.3.1.0
   H+ + Malonyl-acyl-carrierprotein- + 6-methyl-heptanoyl-ACP -> CO2 + ACP + 8-methyl-3-oxo-nonanoyl-ACP  (cytosol)
   Genes: peg.832 and peg.832 and peg.833

239. 8-methyl-3-oxo-nonanoyl-ACP:NADP+ oxidoreductase (rxn05418), EC 1.1.1.0
   NADPH + H+ + 8-methyl-3-oxo-nonanoyl-ACP <-> NADP + 8-methyl-3-hydroxy-nonanoyl-ACP  (cytosol)
   Genes: peg.1106

240. 8-methyl-3-hydroxy-nonanoyl-ACP hydro-lyase (rxn05419), EC 4.2.1.0
   8-methyl-3-hydroxy-nonanoyl-ACP <-> H2O + 8-methyl-trans-non-2-enoyl-ACP  (cytosol)
   Genes: peg.1949

241. 8-methyl-trans-non-2-enoyl-ACP:NAD+ oxidoreductase (A-specific) (rxn05447), EC 1.3.1.0
   NADH + H+ + 8-methyl-trans-non-2-enoyl-ACP -> NAD + 8-methyl-nonanoyl-ACP  (cytosol)
   Genes: peg.858

242. 8-methyl-nonanoyl-ACP:malonyl-[acyl-carrier-protein] C-acyltransferase (decarboxylating) (rxn05421), EC 2.3.1.0
   H+ + Malonyl-acyl-carrierprotein- + 8-methyl-nonanoyl-ACP -> CO2 + ACP + 10-methyl-3-oxo-undecanoyl-ACP  (cytosol)
   Genes: peg.832 and peg.832 and peg.833

243. 10-methyl-3-oxo-undecanoyl-ACP:NADP+ oxidoreductase (rxn05422), EC 1.1.1.0
   NADPH + H+ + 10-methyl-3-oxo-undecanoyl-ACP <-> NADP + 10-methyl-3-hydroxy-undecanoyl-ACP  (cytosol)
   Genes: peg.1106

244. 10-methyl-3-hydroxy-undecanoyl-ACP hydro-lyase (rxn05423), EC 4.2.1.0
   10-methyl-3-hydroxy-undecanoyl-ACP <-> H2O + 10-methyl-trans-undec-2-enoyl-ACP  (cytosol)
   Genes: peg.1949

245. 10-methyl-trans-undec-2-enoyl-ACP:NAD+ oxidoreductase (A-specific) (rxn05448), EC 1.3.1.0
   NADH + H+ + 10-methyl-trans-undec-2-enoyl-ACP -> NAD + 10-methyl-undecanoyl-ACP  (cytosol)
   Genes: peg.858

246. 10-methyl-undecanoyl-ACP:malonyl-[acyl-carrier-protein] C-acyltransferase (decarboxylating) (rxn05425), EC 2.3.1.0
   H+ + Malonyl-acyl-carrierprotein- + 10-methyl-undecanoyl-ACP -> CO2 + ACP + 12-methyl-3-oxo-tridecanoyl-ACP  (cytosol)
   Genes: peg.832 and peg.832 and peg.833

247. 12-methyl-3-oxo-tridecanoyl-ACP:NADP+ oxidoreductase (rxn05426), EC 1.1.1.0
   NADPH + H+ + 12-methyl-3-oxo-tridecanoyl-ACP <-> NADP + 12-methyl-3-hydroxy-tridecanoyl-ACP  (cytosol)
   Genes: peg.1106

248. 12-methyl-3-hydroxy-tridecanoyl-ACP hydro-lyase (rxn05427), EC 4.2.1.0
   12-methyl-3-hydroxy-tridecanoyl-ACP <-> H2O + 12-methyl-trans-tridec-2-enoyl-ACP  (cytosol)
   Genes: peg.1949

249. 12-methyl-trans-tridec-2-enoyl-ACP:NAD+ oxidoreductase (A-specific) (rxn05449), EC 1.3.1.0
   NADH + H+ + 12-methyl-trans-tridec-2-enoyl-ACP -> NAD + 12-methyl-tridecanoyl-ACP  (cytosol)
   Genes: peg.858

250. 12-methyl-tridecanoyl-ACP:malonyl-[acyl-carrier-protein] C-acyltransferase (decarboxylating) (rxn05429), EC 2.3.1.0
   H+ + Malonyl-acyl-carrierprotein- + 12-methyl-tridecanoyl-ACP -> CO2 + ACP + 14-methyl-3-oxo-pentadecanoyl-ACP  (cytosol)
   Genes: peg.832 and peg.832 and peg.833

251. 14-methyl-3-oxo-pentadecanoyl-ACP:NADP+ oxidoreductase (rxn05430), EC 1.1.1.0
   NADPH + H+ + 14-methyl-3-oxo-pentadecanoyl-ACP <-> NADP + 14-methyl-3-hydroxy-pentadecanoyl-ACP  (cytosol)
   Genes: peg.1106

252. 14-methyl-3-hydroxy-pentadecanoyl-ACP hydro-lyase (rxn05431), EC 4.2.1.0
   14-methyl-3-hydroxy-pentadecanoyl-ACP <-> H2O + 14-methyl-trans-pentadec-2-enoyl-ACP  (cytosol)
   Genes: peg.1949

253. 14-methyl-trans-pentadec-2-enoyl-ACP:NAD+ oxidoreductase (A-specific) (rxn05450), EC 1.3.1.0
   NADH + H+ + 14-methyl-trans-pentadec-2-enoyl-ACP -> NAD + 14-methyl-pentadecanoyl-ACP  (cytosol)
   Genes: peg.858

254. Indole-3-acetamide amidohydrolase (rxn02222), EC 3.5.1.4
   H2O + Indole-3-acetamide -> NH3 + Indoleacetate  (cytosol)
   Genes: peg.1888

255. D-Glucose-ABC transport (rxn05147), EC 7.5.2.-
   H2O [cytosol] + ATP [cytosol] + D-Glucose [extracellular] -> ADP [cytosol] + Phosphate [cytosol] + D-Glucose [cytosol] + H+ [cytosol]
   Genes: peg.150 and peg.151 and peg.152 and peg.150 and peg.151 and peg.150 and peg.151 and peg.152 and peg.153

256. 6-Phospho-beta-D-glucosyl-(1,4)-D-gluxose glucohydrolase (rxn00608), EC 3.2.1.86
   H2O + cellobiose 6-phoshate <-> D-Glucose + D-glucose-6-phosphate  (cytosol)
   Genes: peg.200

257. Glucose-phosphotransferase (PTS) system (rxn05226), EC 2.7.1.69
   D-Glucose [extracellular] + Phosphoenolpyruvate [cytosol] <-> Pyruvate [cytosol] + D-glucose-6-phosphate [cytosol]
   Genes: (peg.2357) or (peg.133) or (peg.1291)

258. Galactitol transport via PEP:Pyr PTS (rxn05567)
   Phosphoenolpyruvate [cytosol] + Dulcose [extracellular] <-> Pyruvate [cytosol] + Galactitol 1-phosphate [cytosol]
   Genes: peg.180 and peg.181 and peg.182 and peg.180 and peg.181 and peg.180

259. D-fructose transport via PEP:Pyr PTS (rxn05560), EC 2.7.1.69
   Phosphoenolpyruvate [cytosol] + D-Fructose [extracellular] <-> Pyruvate [cytosol] + D-fructose-1-phosphate [cytosol]
   Genes: peg.657

260. N-Acetyl-D-glucosamine transport via PEP:Pyr PTS (rxn05485)
   Phosphoenolpyruvate [cytosol] + N-Acetyl-D-glucosamine [extracellular] <-> Pyruvate [cytosol] + N-Acetyl-D-glucosamine 6-phosphate [cytosol]
   Genes: (peg.1570) or (peg.199)

261. trehalose transport via PEP:Pyr PTS (rxn02005), EC 2.7.1.69
   Phosphoenolpyruvate [cytosol] + TRHL [extracellular] <-> Pyruvate [cytosol] + Trehalose 6-phosphate [cytosol]
   Genes: peg.438

262. D-mannose transport via PEP:Pyr PTS (rxn05610), EC 2.7.1.69
   Phosphoenolpyruvate [cytosol] + D-Mannose [extracellular] <-> Pyruvate [cytosol] + D-mannose-6-phosphate [cytosol]
   Genes: peg.2452

263. sucrose transport via PEP:Pyr PTS (rxn05655)
   Phosphoenolpyruvate [cytosol] + Sucrose [extracellular] <-> Pyruvate [cytosol] + 6-Phosphosucrose [cytosol]
   Genes: peg.2208

264. mannitol transport via PEP:Pyr PTS (rxn05617), EC 2.7.1.69
   Phosphoenolpyruvate [cytosol] + D-Mannitol [extracellular] <-> Pyruvate [cytosol] + D-mannitol-1-phosphate [cytosol]
   Genes: peg.1998 and peg.2000 and peg.1998

265. maltose transport via PEP:Pyr PTS (rxn05607)
   Phosphoenolpyruvate [cytosol] + Maltose [extracellular] <-> Pyruvate [cytosol] + maltose-6-phosphate [cytosol]
   Genes: peg.177

266. D-Fructose 1-phosphate D-glyceraldehyde-3-phosphate-lyase (rxn01870), EC 4.1.2.13
   D-fructose-1-phosphate <-> Glycerone-phosphate + D-Glyceraldehyde  (cytosol)
   Genes: peg.1973

267. Glycerone phosphate phosphohydrolase (alkaline optimum) (rxn00743), EC 3.1.3.1
   H2O + Glycerone-phosphate -> Phosphate + H+ + Glycerone  (cytosol)
   Genes: peg.2437

268. alpha-D-Glucose 6-phosphate ketol-isomerase (rxn01977), EC 5.1.3.15
   D-glucose-6-phosphate <-> beta-D-Glucose 6-phosphate  (cytosol)
   Genes: peg.813

269. Salicin 6-phosphate glucohydrolase (rxn09992), EC 3.2.1.86
   H2O + Salicin-6P <-> D-glucose-6-phosphate + Saligenin  (cytosol)
   Genes: peg.200

270. Arbutin 6-phosphate glucohydrolase (rxn08025), EC 3.2.1.86
   H2O + Arbutin-6P <-> D-glucose-6-phosphate + Quinol  (cytosol)
   Genes: peg.200

271. FACOAL170(ISO) (rxn05252), EC 6.2.1.3
   ATP + CoA + H+ + fa11 -> PPi + AMP + fa11coa  (cytosol)
   Genes: (peg.170) or (peg.537)

272. L-Arabinose-ABC transport (rxn05173)
   H2O [cytosol] + ATP [cytosol] + L-Arabinose [extracellular] -> ADP [cytosol] + Phosphate [cytosol] + H+ [cytosol] + L-Arabinose [cytosol]
   Genes: peg.150

273. L-Arabitol:NADP+ 1-oxidoreductase (rxn01291), EC 1.1.1.21
   NADP + L-Lyxitol <-> NADPH + H+ + L-Arabinose  (cytosol)
   Genes: (peg.1626) or (peg.660)

274. Dipeptide transport via ABC system (met-ala) (rxn05536), EC 3.A.1.5.-
   H2O [cytosol] + ATP [cytosol] + met-L-ala-L [extracellular] -> ADP [cytosol] + Phosphate [cytosol] + H+ [cytosol] + met-L-ala-L [cytosol]
   Genes: peg.144

275. L-Glutamine-ABC transport (rxn05155), EC 3.6.3.21, 7.4.2.1
   H2O [cytosol] + ATP [cytosol] + L-Glutamine [extracellular] -> ADP [cytosol] + Phosphate [cytosol] + L-Glutamine [cytosol] + H+ [cytosol]
   Genes: peg.1693